Nostoc-punctiforme (paromita98/RECONSTRUCTION-OF-GENOME-SCALE-METABOLIC-MODEL): L-asparagine biosynthesis III (tRNA-dependent)
Organism: Nostoc punctiforme
5 reactions and 9 genes.

1. L-Glutamine amidohydrolase (rxn00189_c0), EC 3.5.1.38, 3.5.1.2
   H2O + L-Glutamine => NH3 + L-Glutamate  (cytosol)
   Genes: NC_010628_1_6184175_6184801 and NC_010628_1_8141686_8142351
   KEGG R00256; MetaNetX MNXR100030

2. D-Glutamine amidohydrolase (rxn01153_c0), EC 3.5.1.38, 3.5.1.2
   H2O + D-Glutamine => NH3 + D-Glutamate  (cytosol)
   Genes: NC_010628_1_6184175_6184801 and NC_010628_1_8141686_8142351
   KEGG R01579; MetaNetX MNXR107063

3. L-Aspartate:tRNA(Asp) ligase (AMP-forming) (rxn06936_c0), EC 6.1.1.23
   ATP + L-Aspartate + tRNA(Asp) <=> PPi + H+ + AMP + L-Aspartyl-tRNA(Asp)  (cytosol)
   Genes: NC_010628_1_4340180_4341940
   KEGG R05577; MetaNetX MNXR96101

4. L-Aspartate:tRNAAsn ligase (AMP-forming) (rxn06433_c0), EC 6.1.1.23
   ATP + L-Aspartate + tRNA(Asn) => PPi + H+ + AMP + Asp-tRNA(Asn)  (cytosol)
   Genes: NC_010628_1_4340180_4341940
   KEGG R03647; MetaNetX MNXR96102

5. asparaginyl-tRNA synthase (glutamine-hydrolysing) (rxn90115_c0), EC 6.3.5.6
   2 H2O + ATP + L-Glutamine + Asp-tRNA(Asn) => Phosphate + 2 H+ + ADP + L-Glutamate + L-Asparagine + tRNA(Asn)  (cytosol)
   Genes: (NC_010628_1_1588152_1586698 or NC_010628_1_2284139_2285491 or NC_010628_1_2780099_2781481 or NC_010628_1_3112417_3113736 or NC_010628_1_6188877_6187483) and NC_010628_1_2912772_2911300